iYali4_corr (SysBioChalmers/Yarrowia_Multifactor): Ubiquinone and other terpenoid-quinone biosynthesis
Organism: Yarrowia lipolytica CLIB122
10 reactions and 10 genes.

1. 3-hexaprenyl-4,5-dihydroxybenzoate hydroxylase
   3-hexaprenyl-4-hydroxybenzoic acid[cy] + 0.5 oxygen[cy] -> 3-hexaprenyl-4,5-dihydroxybenzoic acid[cy]

2. CAAX farnesyltransferase
   4-hydroxybenzoate[cy] + nonaprenyl diphosphate[cy] <-> 2 H+_p+1[cy] + diphosphate[cy] + nonaprenyl 4-hydroxybenzoate[cy]
   Genes: YALI0D14762g and YALI0B16126g

3. S-adenosyl-L-methionine:3-hexaprenyl-4,5-dihydroxylate O-methyltransferase
   S-adenosyl-L-methionine[mi] + 3-hexaprenyl-4,5-dihydroxybenzoic acid[mi] -> H+_p+1[mi] + S-adenosyl-L-homocysteine[mi] + 3-hexaprenyl-4-hydroxy-5-methoxybenzoic acid[mi]
   Genes: YALI0F27247g and YALI0B15664g and YALI0A09042g and YALI0F27313g and YALI0C18205g and YALI0B15884g and YALI0E15224g

4. 3-hexaprenyl-4-hydroxy-5-methoxybenzoate decarboxylase
   H+_p+1[mi] + 3-hexaprenyl-4-hydroxy-5-methoxybenzoic acid[mi] -> carbon dioxide[mi] + 2-hexaprenyl-6-methoxyphenol[mi]

5. 2-hexaprenyl-6-methoxyphenol monooxygenase
   2-hexaprenyl-6-methoxyphenol[mi] + oxygen[mi] -> H2O[mi] + 2-hexaprenyl-6-methoxy-1,4-benzoquinone[mi]
   Genes: YALI0F27247g and YALI0B15664g and YALI0A09042g and YALI0F27313g and YALI0C18205g and YALI0B15884g and YALI0E15224g

6. 4-hydroxybenzoate formation
   H2O[mi] + 4-hydroxybenzoyl-CoA[mi] -> H+_p+1[mi] + coenzyme A[mi] + 4-hydroxybenzoate[mi]

7. hydroxybenzoate octaprenyltransferase
   4-hydroxybenzoate[mi] + hexaprenyl diphosphate[mi] -> diphosphate[mi] + 3-hexaprenyl-4-hydroxybenzoic acid[mi]
   Genes: YALI0F05610g

8. hexaprenyldihydroxybenzoate methyltransferase
   H+_p+1[mi] + S-adenosyl-L-methionine[mi] + 2-hexaprenyl-5-hydroxy-6-methoxy-3-methyl-1,4-benzoquinone[mi] -> S-adenosyl-L-homocysteine[mi] + ubiquinol-6[mi]
   Genes: YALI0F27247g and YALI0B15664g and YALI0A09042g and YALI0F27313g and YALI0C18205g and YALI0B15884g and YALI0E15224g

9. quinone oxidoreductase
   H+_p+1[mi] + NADH[mi] + 2-hexaprenyl-6-methoxy-3-methyl-1,4-benzoquinone[mi] + oxygen[mi] -> H2O[mi] + NAD[mi] + 2-hexaprenyl-5-hydroxy-6-methoxy-3-methyl-1,4-benzoquinone[mi]
   Genes: YALI0F27247g and YALI0B15664g and YALI0A09042g and YALI0F27313g and YALI0C18205g and YALI0B15884g and YALI0E15224g

10. 2-hexaprenyl-6-methoxy-1,4-benzoquinone methyltransferase
   2-hexaprenyl-6-methoxy-1,4-benzoquinone[mi] + S-adenosyl-L-methionine[mi] -> H+_p+1[mi] + 2-hexaprenyl-6-methoxy-3-methyl-1,4-benzoquinone[mi] + S-adenosyl-L-homocysteine[mi]
   Genes: YALI0F27247g and YALI0B15664g and YALI0A09042g and YALI0F27313g and YALI0C18205g and YALI0B15884g and YALI0E15224g